One subsystem of Phenylobacterium-zucineum (paromita98/RECONSTRUCTION-OF-GENOME-SCALE-METABOLIC-MODEL), a genome-scale metabolic model of Phenylobacterium zucineum: 7 reactions and 4 genes.

- NADP + Glycolate <-> H+ + Glyoxalate + NADPH in the cytosol. Glycolate:NADP+ oxidoreductase (EC 1.1.1.26), encoded by NC_011144_1_26441_27406.
- H2O + Glyoxalate + Acetyl-CoA -> H+ + CoA + L-Malate in the cytosol. acetyl-CoA:glyoxylate C-acetyltransferase (thioester-hydrolysing, carboxymethyl-forming) (EC 2.3.3.9, 4.1.3.2), encoded by NC_011144_1_3642206_3643801.
- NAD + Glycolate -> H+ + Glyoxalate + NADH in the cytosol. Glycolate:NAD+ oxidoreductase (EC 1.1.1.26), encoded by NC_011144_1_26441_27406.
- NAD + Glycerate <-> H+ + NADH + Hydroxypyruvate in the cytosol. D-Glycerate:NAD+ 2-oxidoreductase (EC 1.1.1.26), encoded by NC_011144_1_2241126_2240239 or NC_011144_1_26441_27406.
- 2-Dehydro-3-deoxy-L-pentonate <-> Pyruvate + Glycolaldehyde in the cytosol. 2-dehydro-3-deoxy-L-pentonate glycolaldehyde-lyase (pyruvate-forming) (EC 4.1.2.28), no gene assigned.
- 2-Dehydro-3-deoxy-D-xylonate <-> Pyruvate + Glycolaldehyde in the cytosol. 2-dehydro-3-deoxy-D-pentonate glycolaldehyde-lyase (pyruvate-forming) (EC 4.1.2.28), no gene assigned.
- D-Xylonate -> H2O + 2-Dehydro-3-deoxy-D-xylonate in the cytosol. D-Xylonate hydro-lyase (EC 4.2.1.82), encoded by NC_011144_1_2209947_2208301.

Genes: NC_011144_1_26441_27406, NC_011144_1_3642206_3643801, NC_011144_1_2241126_2240239, NC_011144_1_2209947_2208301

Subsystem: D-xylose degradation IV